1496.2355.PATRIC.KEGGprot.bhi (csbl/cdifficile_diet_interactions): Toluene degradation
Organism: an organism or community that the file does not name
7 reactions and 4 genes.
The model file names no subsystems; reactions are grouped by the subsystem or pathway that their identifiers have in BiGG, VMH, KEGG or MetaCyc, so a group may be only a fragment of its pathway.
Gene identifiers with a prefix, such as mgy:MGMSRv2__3679, appear to be sequence matches in KEGG and can belong to other species.

1. Dienelactone Hydrolase (rxn16084_c), EC 3.1.1.45
   2-Chloro-5-methyl-cis-dienelactone + H2O <=> 2-Chloro-5-methylmaleylacetate + H+  (cytosol)
   Genes: mgy:MGMSRv2__3679 or pla:Plav_2252

2. Dienelactone Hydrolase (rxn16082_c), EC 3.1.1.45
   3-Chloro-2-methylmaleylacetate + H+ => 3-Chloro-2-methyldienelactone + H2O  (cytosol)
   Genes: mgy:MGMSRv2__3679 or pla:Plav_2252

3. Toluene,NADPH:oxogen oxidoreductase (2-hydroxylating) (rxn02540_c), EC 1.14.13.7
   Toluol + NADPH + O2 + H+ => o-Cresol + H2O + NADP  (cytosol)
   Genes: marj:MARI_05380

4. o-Cresol,NADPH:oxogen oxidoreductase (2-hydroxylating) (rxn02577_c), EC 1.14.13.7
   NADPH + O2 + H+ + o-Cresol => 3-Methylcatechol + H2O + NADP  (cytosol)
   Genes: marj:MARI_05380

5. 4-Methylmuconolactone lyase (decyclizing) (rxn03612_c), EC 5.5.1.1, 5.5.1.7
   4-Methylmuconolactone => H+ + 3-Methyl-cis,cis-muconate  (cytosol)
   Genes: bkw:BkAM31D_16425

6. muconate cycloisomerase (rxn16091_c), EC 5.5.1.1
   3-Methyl-cis,cis-muconate + H+ <=> 3-Methylmuconolactone  (cytosol)
   Genes: bkw:BkAM31D_16425

7. 4-Hydroxybenzaldehyde:NADP+ oxidoreductase (rxn00958_c), EC 1.2.1.7
   p-Hydroxybenzaldehyde + H2O + NADP <=> NADPH + 2 H+ + 4-Hydroxybenzoate  (cytosol)